One subsystem of AGORA2 Escherichia coli KTE94, a genome-scale metabolic model of Escherichia coli KTE94, version 2.01: 16 reactions and 19 genes.

- ATP + 5-Phospho-alpha-D-ribose 1-diphosphate → Diphosphate + 1-(5-Phosphoribosyl)-ATP in the cytosol. ATP phosphoribosyltransferase (EC 2.4.2.17), encoded by 1169368.3.2215_1.peg.
- H2O + 1-(5-Phosphoribosyl)-ATP → H+ + Diphosphate + 1-(5-Phosphoribosyl)-AMP in the cytosol. phosphoribosyl-ATP pyrophosphatase (EC 3.6.1.31), encoded by 1169368.3.2222_5_4.peg.
- H2O + 1-(5-Phosphoribosyl)-AMP → 1-(5-Phosphoribosyl)-5-[(5-phosphoribosylamino)methylideneamino]imidazole-4-carboxamide in the cytosol. phosphoribosyl-AMP cyclohydrolase (EC 3.5.4.19), encoded by 1169368.3.2222_5_4.peg.
- 1-(5-Phosphoribosyl)-5-[(5-phosphoribosylamino)methylideneamino]imidazole-4-carboxamide ⇌ 5-[(5-phospho-1-deoxyribulos-1-ylamino)methylideneamino]-1-(5-phosphoribosyl)imidazole-4-carboxamide in the cytosol. 1-(5-phosphoribosyl)-5-[(5-phosphoribosylamino)methylideneamino)imidazole-4-carboxamide isomerase (EC 5.3.1.16), encoded by 1169368.3.2220_6.peg.
- L-glutamine + 5-[(5-phospho-1-deoxyribulos-1-ylamino)methylideneamino]-1-(5-phosphoribosyl)imidazole-4-carboxamide → 5-Amino-1-(5-Phospho-D-ribosyl)imidazole-4-carboxamide + D-erythro-1-(Imidazol-4-yl)glycerol 3-phosphate + L-glutamate + H+ in the cytosol. Imidazole-glycerol-3-phosphate synthase (EC 2.4.2.-), encoded by 1169368.3.2219_7.peg.
- D-erythro-1-(Imidazol-4-yl)glycerol 3-phosphate → H2O + 3-(Imidazol-4-yl)-2-oxopropyl phosphate in the cytosol. imidazoleglycerol-phosphate dehydratase (EC 4.2.1.19), encoded by 1169368.3.2218_11_8.peg.
- 2-Oxoglutarate + L-Histidinol phosphate ⇌ L-glutamate + 3-(Imidazol-4-yl)-2-oxopropyl phosphate in the cytosol. Histidinol-phosphate aminotransferase (EC 2.6.1.9), encoded by 1169368.3.2217_9.peg.
- N-Formimidoyl-L-glutamate + H2O + H+ → Formamide + L-glutamate in the cytosol. formimidoylglutamase (EC 3.5.3.8), encoded by WGW_RS02620.
- H2O + L-Histidinol phosphate → L-Histidinol + phosphate in the cytosol. histidinol-phosphatase (EC 3.1.3.15), encoded by 1169368.3.2218_11_8.peg.
- H2O + L-Histidinol + 2 NAD+ → 3 H+ + L-histidine + 2 NADH in the cytosol. histidinol dehydrogenase (EC 1.1.1.23), encoded by 1169368.3.2216_15.peg.
- H+ + L-histidine → CO2 + Histamine in the cytosol. Histidine Decarboxylase (EC 4.1.1.22, 4.1.1.28), encoded by WGW_RS02875 or WP_001005586.1.
- L-Histidinol + NAD+ ⇌ H+ + L-Histidinal + NADH in the cytosol. L-histidinol:NAD+ oxidoreductase, encoded by (WGW_RS13300 or WP_001682998.1) or (WGW_RS13300 or WP_001682998.1).
- H2O + L-Histidinal + NAD+ → 2 H+ + L-histidine + NADH in the cytosol. L-histidinal:NAD+ oxidoreductase, encoded by (WP_001682998.1 or WGW_RS13300) or (WGW_RS13300 or WP_001682998.1).
- H2O + imidazole-4-acetaldehyde + NAD+ → 2 H+ + imidazol-4-ylacetate + NADH in the cytosol. Imidazole Acetaldeyde Dehydrogenase (EC 1.2.1.3), encoded by WP_001075694.1 or WP_000183978.1 or WP_001065568.1 or WP_001682864.1 or WP_000153502.1.
- H2O + Indole-3-acetamide → indole-3-acetate + Ammonium in the cytosol. iad[c] amidohydrolase (EC 3.5.1.4), encoded by WGW_RS21950.
- H2O + N-Formyl-L-aspartate ⇌ L-aspartate + Formate in the cytosol. N-Formyl-L-aspartate amidohydrolase, encoded by WGW_RS14640.

Subsystem: Histidine metabolism